Glutathione metabolism in Escherichia coli 2866750
Subsystem of AGORA2 Escherichia coli 2866750, a genome-scale metabolic model of Escherichia coli 2866750, version 2.01. It holds 12 reactions and 23 genes.

- L-cysteinylglycine + H2O => L-cysteine + Glycine in the cytosol. Alanyl Aminopeptidase (Cys-Gly) (EC 3.4.11.1, 3.4.11.2, 3.4.11.23, 3.4.13.-, 3.4.13.18), encoded by (WP_001018194.1 or EC2866750_RS00830) or EC2866750_RS24320 or EC2866750_RS13000 or EC2866750_RS04880 or EC2866750_RS01345 or EC2866750_RS04300 or EC2866750_RS13900 or (EC2866750_RS24545 or EC2866750_RS04300).
- ATP + L-cysteine + L-glutamate => ADP + gamma-L-Glutamyl-L-cysteine + H+ + phosphate in the cytosol. Gamma-Glutamylcysteine Synthetase (EC 6.3.2.2), encoded by WP_000611802.1 or WP_001707878.1 or EC2866750_RS14860.
- ATP + gamma-L-Glutamyl-L-cysteine + Glycine => ADP + Reduced glutathione + H+ + phosphate in the cytosol. Glutathione Synthetase (EC 6.3.2.3), encoded by WP_000593273.1 or EC2866750_RS16385.
- 15(S)-HPETE(1-) + 2 Reduced glutathione <=> Oxidized glutathione + H2O + (15S)-15-Hydroxy-5,8,11-cis-13-trans-eicosatetraenoate in the cytosol. Glutathione: 15-HPETE oxidoreductase, encoded by EC2866750_RS08905 or WP_001154187.1.
- 2 Reduced glutathione + NADP+ <=> Oxidized glutathione + H+ + NADPH in the cytosol. glutathione disulfide reductase (EC 1.8.1.7), encoded by WP_000160808.1 or EC2866750_RS20100.
- 2 Reduced glutathione + Hydrogen peroxide => Oxidized glutathione + 2 H2O in the cytosol. Glutathione Peroxidase (EC 1.11.1.9), encoded by (WP_001154187.1 or EC2866750_RS08905) or (WP_001154187.1 or EC2866750_RS08905).
- (gamma-Glutamylcysteine)n-glycine + Reduced glutathione <=> [Glu(-Cys)]n+1-Gly + Glycine in the cytosol. Glutathione:poly(4-glutamyl-cysteinyl)glycine 4-glutamylcysteinyltransferase, encoded by WP_000595073.1.
- 5-oxoprolinate + ATP + 2 H2O => ADP + L-glutamate + H+ + phosphate in the cytosol. 5-Oxoproline Amidohydrolase (ATP-Hydrolysing) (Ir) (EC 3.5.2.9), encoded by WP_000105566.1 or EC2866750_RS16330.
- L-3-Cyanoalanine + L-glutamate + H+ <=> gamma-Glutamyl-beta-cyanoalanine + H2O in the cytosol. (5-Glutamyl)-peptide:amino-acid 5-glutamyltransferase (EC 2.3.2.2), encoded by EC2866750_RS19785.
- L-3-Cyanoalanine + L-glutamate + 2 H+ => gamma-Glutamyl-3-aminopropiononitrile + CO2 + H2O in the cytosol. (5-Glutamyl)-peptide:amino-acid 5-glutamyltransferase (EC 2.3.2.2), encoded by EC2866750_RS19785.
- L-cysteinylglycine + L-glutamate => Reduced glutathione + H2O in the cytosol. Gamma-glutamyltransferase (EC 2.3.2.2), encoded by EC2866750_RS19785.
- N1,N8-Bis(glutathionyl)spermidine + Hydroperoxide <=> H2O + ROH + Trypanothione disulfide in the cytosol. trypanothione:hydroperoxide oxidoreductase, encoded by WP_001068682.1.